4_gapfilling_aucome (AuReMe/MeneVal): stearate biosynthesis II (bacteria and plants)
Organism: an organism or community that the file does not name
5 reactions and 8 genes.

- stearate + CoA + ATP → stearoyl-CoA + AMP + diphosphate in the cytosol. Long-chain-fatty-acid--CoA ligase, encoded by (c2209) or (c3109).
- a palmitoyl-[acp] + a malonyl-[acp] + H+ → a 3-oxooctadecanoyl-[acp] + CO2 + a soluble [acyl-carrier protein] in the cytosol. 3-oxo-stearoyl-[acyl-carrier protein] synthase, encoded by (c2869) or (c1360) or (c1365).
- a 3-oxooctadecanoyl-[acp] + NADPH + H+ → a (3R)-3-hydroxyoctadecanoyl-[acp] + NADP+ in the cytosol. 3-oxo-stearoyl-[acyl-carrier protein] reductase, encoded by c1187.
- a (3R)-3-hydroxyoctadecanoyl-[acp] → a (2E)-octadec-2-enoyl-[acp] + H2O in the cytosol. 3-hydroxydecanoyl-[acyl-carrier-protein] dehydratase, encoded by c1090.
- a (2E)-octadec-2-enoyl-[acp] + NADH + H+ → a stearoyl-[acp] + NAD+ in the cytosol. trans-octadec-2-enoyl-[acyl-carrier-protein] reductase, encoded by c1759.